Fatty Acid Metabolism in an organism or community that the file does not name
Subsystem of Pantoea_YR343_pacbio.gbk_genome_proteins_newids (pranjan77/syncom_tests), a genome-scale metabolic model of an organism or community that the file does not name. It holds 12 reactions.
The model file names no subsystems; reactions are grouped by the subsystem or pathway that their identifiers have in BiGG, VMH, KEGG or MetaCyc, so a group may be only a fragment of its pathway.

- H2O + Triacylglycerol hexadecanoate → 1,2-Diacyl-sn-glycerol (dihexadecanoyl, n-C16:0) + H+ + Hexadecanoate (n-C16:0) in the extracellular space. Triacylglycerol lipase  extracellular hexadecanoate, no gene assigned.
- 1,2-Diacyl-sn-glycerol (dihexadecanoyl, n-C16:0) + H2O → 1 Acyl sn glycerol hexadecanoate + H+ + Hexadecanoate (n-C16:0) in the extracellular space. Diacyl sn glycerol lipase  extracellular hexadecanoate, no gene assigned.
- 1 Acyl sn glycerol hexadecanoate + H2O → Glycerol + H+ + Hexadecanoate (n-C16:0) in the extracellular space. Acylglycerol lipase  extracellular hexadecanoate, no gene assigned.
- H2O + Triacylglycerol octadecanoate → 1,2-Diacyl-sn-glycerol (dioctadecanoyl, n-C18:0) + H+ + Octadecanoate (n-C18:0) in the extracellular space. Triacylglycerol lipase  extracellular octadecanoate, no gene assigned.
- 1,2-Diacyl-sn-glycerol (dioctadecanoyl, n-C18:0) + H2O → 1 Acyl sn glycerol octadecanoate + H+ + Octadecanoate (n-C18:0) in the extracellular space. Diacyl sn glycerol lipase  extracellular octadecanoate, no gene assigned.
- 1 Acyl sn glycerol octadecanoate + H2O → Glycerol + H+ + Octadecanoate (n-C18:0) in the extracellular space. Acylglycerol lipase  extracellular octadecanoate, no gene assigned.
- H2O + Triacylglycerol nC181d9 → 1 2 Diacyl sn glycerol nC181d9 + H+ + Octadecenoate (n-C18:1) in the extracellular space. Triacylglycerol lipase  extracellular nC181d9, no gene assigned.
- 1 2 Diacyl sn glycerol nC181d9 + H2O → 1 Acyl sn glycerol nC181d9 + H+ + Octadecenoate (n-C18:1) in the extracellular space. Diacyl sn glycerol lipase  extracellular nC181d9, no gene assigned.
- 1 Acyl sn glycerol nC181d9 + H2O → Glycerol + H+ + Octadecenoate (n-C18:1) in the extracellular space. Acylglycerol lipase  extracellular nC181d9, no gene assigned.
- H2O + Triacylglycerol nC182d9d12 → 1 2 Diacyl sn glycerol nC182d9d12 + H+ + Linoleic acid (all cis C18:2) n-6 in the extracellular space. Triacylglycerol lipase  extracellular nC181d9d12, no gene assigned.
- 1 2 Diacyl sn glycerol nC182d9d12 + H2O → 1 Acyl sn glycerol nC182d9d12 + H+ + Linoleic acid (all cis C18:2) n-6 in the extracellular space. Diacyl sn glycerol lipase  extracellular nC181d9d12, no gene assigned.
- 1 Acyl sn glycerol nC182d9d12 + H2O → Glycerol + H+ + Linoleic acid (all cis C18:2) n-6 in the extracellular space. Acylglycerol lipase  extracellular nC181d9d12, no gene assigned.